Organism: Bos taurus
Category: Metabolic
Propagated by homology from PW017263

Summary
A triglyceride (TG, triacylglycerol, TAG, or triacylglyceride) is an ester derived from glycerol and three fatty acids. Triglycerides are the main constituents of body fat in humans and other animals, as well as vegetable fat. They are also present in the blood to enable the bidirectional transference of adipose fat and blood glucose from the liver, and are a major component of human skin oils (Wikipedia). De novo biosynthesis of triglycerides is also known as the phosphatidic acid pathway, and it is mainly associated with the liver and adipose tissue. All membrane-localized enzymes are coloured dark green in the image. First, dihydroxyacetone phosphate (or glycerone phosphate) from glycolysis is used by the cytosolic enzyme glycerol-3-phosphate dehydrogenase [NAD(+)] to synthesize sn-glycerol 3-phosphate. Second, the mitochondrial outer membrane enzyme glycerol-3-phosphate acyltransferase esterifies an acyl-group to the sn-1 position of sn-glycerol 3-phosphate to form 1-acyl-sn-glycerol 3-phosphate (lysophosphatidic acid or LPA). The next three steps are localized to the endoplasmic reticulum membrane. The enzyme 1-acyl-sn-glycerol-3-phosphate acyltransferase converts LPA into phosphatidic acid (1,2-diacyl-sn-glycerol 3-phosphate) by esterifying an acyl-group to the sn-2 position of the glycerol backbone. Next, magnesium-dependent phosphatidate phosphatase catalyzes the conversion of phosphatidic acid into diacylglycerol. Last, the enzyme diacylglycerol O-acyltransferase synthesizes triacylglycerol from diacylglycerol and a fatty acyl-CoA.

Reactions
1. NADH + Dihydroxyacetone phosphate + Hydrogen Ion => NAD + Glycerol 3-phosphate; catalyst: Glycerol-3-phosphate dehydrogenase [NAD(+)], cytoplasmic (GPD1)
2. Tetradecanoyl-CoA + Glycerol 3-phosphate => Coenzyme A + LPA(14:0/0:0); catalyst: Dihydroxyacetone phosphate acyltransferase (GNPAT)
3. Transport: LPA(14:0/0:0) [Mitochondrial Outer Membrane] => LPA(14:0/0:0) [Endoplasmic Reticulum Membrane]
4. LPA(14:0/0:0) + Myristoleoyl-CoA => Coenzyme A + PA(14:0/14:1(9Z)); catalyst: 1-acyl-sn-glycerol-3-phosphate acyltransferase alpha (AGPAT1)
5. PA(14:0/14:1(9Z)) + Water => DG(14:0/14:1(9Z)/0:0) + Phosphate; catalyst: Lipin 1 (LPIN1)
6. DG(14:0/14:1(9Z)/0:0) + Docosanoyl-CoA => Coenzyme A + TG(14:0/14:1(9Z)/22:0); catalyst: Diacylglycerol O-acyltransferase 1 (DGAT1)

Linked pathways
Glycolysis via Dihydroxyacetone phosphate

Proteins
Glycerol-3-phosphate dehydrogenase [NAD(+)], cytoplasmic (GPD1, Q5EA88); Dihydroxyacetone phosphate acyltransferase (GNPAT, A4IF87); Lipin 1 (LPIN1, E1BPE8); Diacylglycerol O-acyltransferase 1 (DGAT1, Q8MK44); 1-acyl-sn-glycerol-3-phosphate acyltransferase alpha (AGPAT1, Q95JH2)

Metabolites
Coenzyme A; DG(14:0/14:1(9Z)/0:0); Dihydroxyacetone phosphate; Docosanoyl-CoA; Glycerol 3-phosphate; Hydrogen Ion; LPA(14:0/0:0); Myristoleoyl-CoA; NAD; NADH; PA(14:0/14:1(9Z)); Phosphate; TG(14:0/14:1(9Z)/22:0); Tetradecanoyl-CoA; Water

References
PMID 8944226

Pathway: De Novo Triacylglycerol Biosynthesis TG(14:0/14:1(9Z)/22:0) (SMP0072700, PW073716)